AGORA2 Lactobacillus paracasei Zhang: Nucleotide sugar metabolism
Organism: Lactobacillus paracasei Zhang
4 reactions and 8 genes.
Reactions are grouped by the subsystem they have in other AGORA2 strains.

- CDP-3,6-dideoxy-D-glucose <-> CDP-3,6-dideoxy-D-mannose in the cytoplasm. CDP-3,6-dideoxy-D-glucose 2-epimerase, encoded by WP_003591292.1 or LCAZH_RS09325.
- dTTP + D-Glucose 1-phosphate + H+ -> dTDP-glucose(2-) + Diphosphate in the cytoplasm. Glucose-1-Phosphate Thymidylyltransferase (EC 2.7.7.24), encoded by LCAZH_RS09510 or WP_013245902.1.
- dTDP-glucose(2-) -> dTDP-4-dehydro-6-deoxy-alpha-D-glucose(2-) + H2O in the cytoplasm. DTDPglucose 4, 6-Dehydratase (EC 4.2.1.46), encoded by WP_013245900.1 or LCAZH_RS09500.
- ATP + alpha-D-Ribose 5-phosphate <-> ADP + H+ + D-Ribose 1,5-bisphosphate in the cytoplasm. ATP:D-ribose-5-phosphate 1-phosphotransferase, encoded by WP_003569954.1 or LCAZH_RS05530.

Genes: WP_003591292.1, LCAZH_RS09325, LCAZH_RS09510, WP_013245902.1, WP_003569954.1, LCAZH_RS05530, WP_013245900.1, LCAZH_RS09500